Purine and Pyrimidine Biosynthesis in an organism or community that the file does not name
Subsystem of ModelinRefCondition_3mob_c (bgoli/cbmpy-dev), a genome-scale metabolic model of an organism or community that the file does not name. It holds 17 reactions.
The model file names no subsystems; reactions are grouped by the subsystem or pathway that their identifiers have in BiGG, VMH, KEGG or MetaCyc, so a group may be only a fragment of its pathway.

1. CTP synthase (glutamine) (CTPS2), EC 6.3.4.2
   ATP + H2O + L-Glutamine + UTP -> ADP + 2 H+ + Phosphate + L-Glutamate + CTP  (cytosol)

2. aspartate carbamoyltransferase (ASPCT), EC 2.1.3.2
   L-Aspartate + Carbamoyl phosphate -> H+ + Phosphate + N-Carbamoyl-L-aspartate  (cytosol)

3. dihydroorotase (DHORTS), EC 3.5.2.3
   H2O + (S)-Dihydroorotate <-> H+ + N-Carbamoyl-L-aspartate  (cytosol)

4. adenylosuccinate lyase (ADSL2r), EC 4.3.2.2
   (S)-2-[5-Amino-1-(5-phospho-D-ribosyl)imidazole-4-carboxamido]succinate <-> 5-Amino-1-(5-Phospho-D-ribosyl)imidazole-4-carboxamide + Fumarate  (cytosol)

5. phosphoribosylaminoimidazolecarboxamide formyltransferase (AICART), EC 2.1.2.3
   5-Amino-1-(5-Phospho-D-ribosyl)imidazole-4-carboxamide + 10-Formyltetrahydrofolate <-> 5-Formamido-1-(5-phospho-D-ribosyl)imidazole-4-carboxamide + 5,6,7,8-Tetrahydrofolate  (cytosol)

6. IMP cyclohydrolase (IMPC), EC 2.1.2.3, 3.5.4.10
   H2O + IMP <-> 5-Formamido-1-(5-phospho-D-ribosyl)imidazole-4-carboxamide  (cytosol)

7. phosphoribosylglycinamide formyltransferase (GARFT), EC 2.1.2.2
   10-Formyltetrahydrofolate + N1-(5-Phospho-D-ribosyl)glycinamide <-> H+ + 5,6,7,8-Tetrahydrofolate + N2-Formyl-N1-(5-phospho-D-ribosyl)glycinamide  (cytosol)

8. phosphoribosylformylglycinamidine synthase (PRFGS), EC 6.3.5.3
   ATP + H2O + L-Glutamine + N2-Formyl-N1-(5-phospho-D-ribosyl)glycinamide -> ADP + H+ + Phosphate + L-Glutamate + 2-(Formamido)-N1-(5-phospho-D-ribosyl)acetamidine  (cytosol)

9. phosphoribosylaminoimidazole synthase (PRAIS), EC 6.3.3.1
   ATP + 2-(Formamido)-N1-(5-phospho-D-ribosyl)acetamidine -> ADP + 2 H+ + Phosphate + 5-amino-1-(5-phospho-D-ribosyl)imidazole  (cytosol)

10. adenylsuccinate lyase (ADSL1r), EC 4.3.2.2
   N6-(1,2-Dicarboxyethyl)-AMP <-> AMP + Fumarate  (cytosol)

11. IMP dehydrogenase (IMPD), EC 1.1.1.205
   NAD+ + H2O + IMP -> H+ + NADH + Xanthosine 5'-phosphate  (cytosol)

12. GMP synthase (GMPS), EC 6.3.5.2
   ATP + Ammonium + Xanthosine 5'-phosphate -> 2 H+ + Diphosphate + AMP + GMP  (cytosol)

13. GMP synthase (GMPS2), EC 6.3.5.2
   ATP + H2O + L-Glutamine + Xanthosine 5'-phosphate -> 2 H+ + Diphosphate + L-Glutamate + AMP + GMP  (cytosol)

14. adenylosuccinate synthase (ADSS), EC 6.3.4.4
   GTP + L-Aspartate + IMP -> 2 H+ + Phosphate + N6-(1,2-Dicarboxyethyl)-AMP + GDP  (cytosol)

15. orotidine-5'-phosphate decarboxylase (OMPDC), EC 4.1.1.23
   H+ + Orotidine 5'-phosphate -> CO2 + UMP  (cytosol)

16. orotate phosphoribosyltransferase (ORPT), EC 2.4.2.10
   Diphosphate + Orotidine 5'-phosphate <-> 5-Phospho-alpha-D-ribose 1-diphosphate + Orotate  (cytosol)

17. glutamine phosphoribosyldiphosphate amidotransferase (GLUPRT), EC 2.4.2.14
   H2O + L-Glutamine + 5-Phospho-alpha-D-ribose 1-diphosphate -> Diphosphate + L-Glutamate + 5-Phospho-beta-D-ribosylamine  (cytosol)